A KEGG organism pathway
Organism: Thermomonas sp. XSG (Prokaryotes > Bacteria > other Gammaproteobacteria > Thermomonas)
Projected from a reference pathway through KEGG orthologs, so not all of it need apply to this organism.
Only part of this genome's gene assignments is listed here.

[Reaction sequence 1 (genes listed for only part of it)]
1) Pyruvate => (S)-2-Acetolactate. Reaction R00226.
2) (S)-2-Acetolactate <=> 3-Hydroxy-3-methyl-2-oxobutanoic acid (R05071, EC 1.1.1.86). Catalysed by ketol-acid reductoisomerase: ilvC (ICG51_001837).
3) 3-Hydroxy-3-methyl-2-oxobutanoic acid <=> (R)-2,3-Dihydroxy-3-methylbutanoate. (R)-2,3-Dihydroxy-3-methylbutanoate + NADP+ <=> 3-Hydroxy-3-methyl-2-oxobutanoic acid + NADPH + H+ (R04440, EC 1.1.1.86). Catalysed by ketol-acid reductoisomerase: ilvC.
  Alternative to steps 2-3: (S)-2-Acetolactate => (R)-2,3-Dihydroxy-3-methylbutanoate. (R)-2,3-Dihydroxy-3-methylbutanoate + NADP+ <=> (S)-2-Acetolactate + NADPH + H+ (R04439, EC 1.1.1.86). Catalysed by ketol-acid reductoisomerase: ilvC.
4) (R)-2,3-Dihydroxy-3-methylbutanoate => 3-Methyl-2-oxobutanoic acid. (R)-2,3-Dihydroxy-3-methylbutanoate <=> 3-Methyl-2-oxobutanoic acid + H2O (R04441, EC 4.2.1.9). Catalysed by dihydroxy-acid dehydratase: ilvD (ICG51_001838).
5) 3-Methyl-2-oxobutanoic acid => L-Valine. Reaction R01214.
6) New starting compound: 2-Oxobutanoate => (S)-2-Aceto-2-hydroxybutanoate. Reaction R08648.
7) (S)-2-Aceto-2-hydroxybutanoate <=> (R)-3-Hydroxy-3-methyl-2-oxopentanoate (R05069, EC 1.1.1.86). Catalysed by ketol-acid reductoisomerase: ilvC.
8) (R)-3-Hydroxy-3-methyl-2-oxopentanoate <=> (R)-2,3-Dihydroxy-3-methylpentanoate. (R)-2,3-Dihydroxy-3-methylpentanoate + NADP+ <=> (R)-3-Hydroxy-3-methyl-2-oxopentanoate + NADPH + H+ (R05068, EC 1.1.1.86). Catalysed by ketol-acid reductoisomerase: ilvC.
9) (R)-2,3-Dihydroxy-3-methylpentanoate => (S)-3-Methyl-2-oxopentanoic acid. (R)-2,3-Dihydroxy-3-methylpentanoate <=> (S)-3-Methyl-2-oxopentanoic acid + H2O (R05070, EC 4.2.1.9). Catalysed by dihydroxy-acid dehydratase: ilvD.
10) (S)-3-Methyl-2-oxopentanoic acid => L-Isoleucine. Reaction R02199.

[Reaction sequence 2 (genes listed for only part of it)]
1) 3-Methyl-2-oxobutanoic acid + Acetyl-CoA => alpha-Isopropylmalate. Reaction R01213.
2) alpha-Isopropylmalate <=> (2R,3S)-3-Isopropylmalate. alpha-Isopropylmalate <=> 2-Isopropylmaleate + H2O (R03968, EC 4.2.1.33). Catalysed by 3-isopropylmalate/(R)-2-methylmalate dehydratase large subunit: leuC (ICG51_001830); 3-isopropylmalate/(R)-2-methylmalate dehydratase small subunit: leuD (ICG51_001831). Then: (2R,3S)-3-Isopropylmalate <=> 2-Isopropylmaleate + H2O (R04001, EC 4.2.1.33). Catalysed by 3-isopropylmalate/(R)-2-methylmalate dehydratase large subunit: leuC; 3-isopropylmalate/(R)-2-methylmalate dehydratase small subunit: leuD.
3) (2R,3S)-3-Isopropylmalate => 4-Methyl-2-oxopentanoate. (2R,3S)-3-Isopropylmalate + NAD+ <=> (2S)-2-Isopropyl-3-oxosuccinate + NADH + H+ (R04426, EC 1.1.1.85). Catalysed by 3-isopropylmalate dehydrogenase: leuB (ICG51_001832). Then: 4-Methyl-2-oxopentanoate + CO2 <=> (2S)-2-Isopropyl-3-oxosuccinate (R01652). Non-enzymatic.

[Reaction sequence 3 (genes listed for only part of it)]
1) Pyruvate => (R)-2-Methylmalate. Reaction R07399.
2) (R)-2-Methylmalate => 2-Methylmaleate. (R)-2-Methylmalate <=> 2-Methylmaleate + H2O (R03896, EC 4.2.1.35). Catalysed by 3-isopropylmalate/(R)-2-methylmalate dehydratase large subunit: leuC; 3-isopropylmalate/(R)-2-methylmalate dehydratase small subunit: leuD.
3) 2-Methylmaleate => D-erythro-3-Methylmalate. 2-Methylmaleate + H2O <=> D-erythro-3-Methylmalate (R03898, EC 4.2.1.35). Catalysed by 3-isopropylmalate/(R)-2-methylmalate dehydratase large subunit: leuC; 3-isopropylmalate/(R)-2-methylmalate dehydratase small subunit: leuD.
4) D-erythro-3-Methylmalate => 2-Oxobutanoate. 2-Oxobutanoate + CO2 + NADH + H+ <=> D-erythro-3-Methylmalate + NAD+ (R00994, EC 1.1.1.85). Catalysed by 3-isopropylmalate dehydrogenase: leuB.

[Further reactions]
  L-Threonine => 2-Oxobutanoate. L-Threonine <=> 2-Oxobutanoate + Ammonia (R00996, EC 4.3.1.19). Catalysed by threonine dehydratase: ICG51_001498.
  3-Methyl-2-oxobutanoic acid <=> L-Valine. L-Valine + Pyruvate <=> 3-Methyl-2-oxobutanoic acid + L-Alanine (R01215, EC 2.6.1.66). Catalysed by alanine-synthesizing transaminase: ICG51_000954.

The pathway described above: Valine, leucine and isoleucine biosynthesis - Thermomonas sp. XSG
KEGG pathway thex00290
Class: Metabolism > Amino acid metabolism

[Modules complete in this genome]
  Valine/isoleucine biosynthesis, pyruvate => valine / 2-oxobutanoate => isoleucine (M00019)
  Isoleucine biosynthesis, threonine => 2-oxobutanoate => isoleucine (M00570)
  Leucine biosynthesis, 2-oxoisovalerate => 2-oxoisocaproate (M00432)
